One subsystem of ecModel_batch (SysBioChalmers/EnzymeConstrained_humanModels), a genome-scale metabolic model of Homo sapiens: 995 reactions and 129 genes (part 5 of 5).

822. (No1)
   12.8601 prot_O15254 [extracellular] + pmet_HMR_1162 [peroxisome] => 5-oxo-12(R)-hydroxy-eicosa-(2E,8E,10E,14Z)-tetraenoyl-CoA [peroxisome] + H2O2 [peroxisome]
   Genes: ACOX3

823. (No1)
   5-oxo-12(R)-hydroxy-eicosa-(2E,8E,10E,14Z)-tetraenoyl-CoA [peroxisome] + H2O [peroxisome] + 1.5288e-07 prot_P40939 [extracellular] + 1.5288e-07 prot_Q08426 [extracellular] + 1.5288e-07 prot_O75521 [extracellular] + 1.5288e-07 prot_P42126 [extracellular] => 3(S),12(R)-dihydroxy-5-oxo-eicosa-(8E,10E,14Z)-trienoyl-CoA [peroxisome]
   Genes: HADHA and EHHADH and ECI1 and ECI2

824. (No1)
   3(S),12(R)-dihydroxy-5-oxo-eicosa-(8E,10E,14Z)-trienoyl-CoA [peroxisome] + NAD+ [peroxisome] + 1.5288e-07 prot_Q08426 [extracellular] + 1.5288e-07 prot_P09110 [extracellular] + 1.5288e-07 prot_P51659 [extracellular] => 3,5-dioxo-12(R)-hydroxy-eicosa-(8E,10E,14Z)-trienoyl-CoA [peroxisome] + H+ [peroxisome] + NADH [peroxisome]
   Genes: ACAA1 and EHHADH and HSD17B4

825. (No1)
   3,5-dioxo-12(R)-hydroxy-eicosa-(8E,10E,14Z)-trienoyl-CoA [peroxisome] + CoA [peroxisome] + 1.8769e-05 prot_P09110 [extracellular] + 1.8769e-05 prot_Q9ULV0 [extracellular] => 3-oxo-10(R)-hydroxy-octadeca-(6E,8E,12Z)-trienoyl-CoA [peroxisome] + acetyl-CoA [peroxisome]
   Genes: ACAA1 and MYO5B

826. (arm)
   3-oxo-10(R)-hydroxy-octadeca-(6E,8E,12Z)-trienoyl-CoA + H2O => pmet_HMR_1171  (peroxisome)
   Genes: ACOT7 or ACOT2 or ACOT1

827. (No1)
   8.4175e-07 prot_O00154 [extracellular] + pmet_HMR_1171 [peroxisome] => 3-oxo-10(R)-hydroxy-octadeca-(6E,8E,12Z)-trienoate [peroxisome] + CoA [peroxisome] + H+ [peroxisome]
   Genes: ACOT7

828. (No2)
   8.4175e-07 prot_P49753 [extracellular] + pmet_HMR_1171 [peroxisome] => 3-oxo-10(R)-hydroxy-octadeca-(6E,8E,12Z)-trienoate [peroxisome] + CoA [peroxisome] + H+ [peroxisome]
   Genes: ACOT2

829. (No3)
   8.4175e-07 prot_Q86TX2 [extracellular] + pmet_HMR_1171 [peroxisome] => 3-oxo-10(R)-hydroxy-octadeca-(6E,8E,12Z)-trienoate [peroxisome] + CoA [peroxisome] + H+ [peroxisome]
   Genes: ACOT1

830. (No2)
   12.8601 prot_Q15067 [extracellular] + pmet_HMR_1162 [peroxisome] => 5-oxo-12(R)-hydroxy-eicosa-(2E,8E,10E,14Z)-tetraenoyl-CoA [peroxisome] + H2O2 [peroxisome]
   Genes: ACOX1

831. (reversible) (No2)
   0.0095785 prot_Q96GR2 [extracellular] + pmet_HMR_1160_REV [peroxisome] => 5-oxo-12(R)-hydroxy-eicosa-(8E,10E,14Z)-trienoyl-CoA [peroxisome] + AMP [peroxisome] + PPi [peroxisome]
   Genes: ACSBG1

832. (reversible) (No3)
   0.0095785 prot_O95573 [extracellular] + pmet_HMR_1160_REV [peroxisome] => 5-oxo-12(R)-hydroxy-eicosa-(8E,10E,14Z)-trienoyl-CoA [peroxisome] + AMP [peroxisome] + PPi [peroxisome]
   Genes: ACSL3

833. (reversible) (No4)
   0.0095785 prot_P33121 [extracellular] + pmet_HMR_1160_REV [peroxisome] => 5-oxo-12(R)-hydroxy-eicosa-(8E,10E,14Z)-trienoyl-CoA [peroxisome] + AMP [peroxisome] + PPi [peroxisome]
   Genes: ACSL1

834. (reversible) (No2)
   2.2694e-06 prot_P04798 [extracellular] + pmet_HMR_1156_REV [peroxisome] => 6,7-dihydro-5-oxo-LTB4 [peroxisome] + H+ [peroxisome] + NADPH [peroxisome]
   Genes: CYP1A1

835. (reversible) (No3)
   2.2694e-06 prot_Q7Z449 [extracellular] + pmet_HMR_1156_REV [peroxisome] => 6,7-dihydro-5-oxo-LTB4 [peroxisome] + H+ [peroxisome] + NADPH [peroxisome]
   Genes: CYP2U1

836. (No2)
   2.1786e-05 prot_P04798 [extracellular] + pmet_HMR_1156 [peroxisome] => 6,7-dihydro-LTB4 [peroxisome] + NADP+ [peroxisome]
   Genes: CYP1A1

837. (No3)
   2.1786e-05 prot_Q7Z449 [extracellular] + pmet_HMR_1156 [peroxisome] => 6,7-dihydro-LTB4 [peroxisome] + NADP+ [peroxisome]
   Genes: CYP2U1

838. (No2)
   2.1786e-05 prot_P04798 [extracellular] + pmet_HMR_1152 [peroxisome] => 6,7-dihydro-5-oxo-LTB4 [peroxisome] + NADP+ [peroxisome]
   Genes: CYP1A1

839. (No3)
   2.1786e-05 prot_Q7Z449 [extracellular] + pmet_HMR_1152 [peroxisome] => 6,7-dihydro-5-oxo-LTB4 [peroxisome] + NADP+ [peroxisome]
   Genes: CYP2U1

840. (reversible) (No2)
   1.1431e-06 prot_P16152 [extracellular] + pmet_HMR_1148_REV [peroxisome] => 5-oxo-6-trans-LTB4 [peroxisome] + H+ [peroxisome] + NADPH [peroxisome]
   Genes: CBR1

841. (reversible) (No3)
   1.1431e-06 prot_O75828 [extracellular] + pmet_HMR_1148_REV [peroxisome] => 5-oxo-6-trans-LTB4 [peroxisome] + H+ [peroxisome] + NADPH [peroxisome]
   Genes: CBR3

842. (No2)
   1.5518e-06 prot_P16152 [extracellular] + pmet_HMR_1148 [peroxisome] => 6-trans-LTB4 [peroxisome] + NADP+ [peroxisome]
   Genes: CBR1

843. (No3)
   1.5518e-06 prot_O75828 [extracellular] + pmet_HMR_1148 [peroxisome] => 6-trans-LTB4 [peroxisome] + NADP+ [peroxisome]
   Genes: CBR3

844. (arm)
   5-oxo-6-trans-LTB4 + H+ + NADPH => pmet_HMR_1151  (endoplasmic reticulum)
   Genes: CYP1B1 or CYP1A1 or CYP2U1 or CYP3A7-CYP3A51P

845. (No1)
   2.1786e-05 prot_Q16678 [extracellular] + pmet_HMR_1151 [endoplasmic reticulum] => 6,7-dihydro-5-oxo-LTB4 [endoplasmic reticulum] + NADP+ [endoplasmic reticulum]
   Genes: CYP1B1

846. (arm)
   6,7-dihydro-5-oxo-LTB4 + H+ + NADPH => pmet_HMR_1155  (endoplasmic reticulum)
   Genes: CYP1B1 or CYP1A1 or CYP2U1 or CYP3A7-CYP3A51P

847. (No1)
   2.1786e-05 prot_Q16678 [extracellular] + pmet_HMR_1155 [endoplasmic reticulum] => 6,7-dihydro-LTB4 [endoplasmic reticulum] + NADP+ [endoplasmic reticulum]
   Genes: CYP1B1

848. (reversible) (arm)
   6,7-dihydro-LTB4 + NADP+ => pmet_HMR_1155_REV  (endoplasmic reticulum)
   Genes: CYP1B1 or CYP1A1 or CYP2U1 or CYP3A7-CYP3A51P

849. (reversible) (No1)
   2.2694e-06 prot_Q16678 [extracellular] + pmet_HMR_1155_REV [endoplasmic reticulum] => 6,7-dihydro-5-oxo-LTB4 [endoplasmic reticulum] + H+ [endoplasmic reticulum] + NADPH [endoplasmic reticulum]
   Genes: CYP1B1

850. (reversible) (arm)
   6,7-dihydro-5-oxo-LTB4 + NADP+ => pmet_HMR_1151_REV  (endoplasmic reticulum)
   Genes: CYP1B1 or CYP1A1 or CYP2U1 or CYP3A7-CYP3A51P

851. (reversible) (No1)
   2.2694e-06 prot_Q16678 [extracellular] + pmet_HMR_1151_REV [endoplasmic reticulum] => 5-oxo-6-trans-LTB4 [endoplasmic reticulum] + H+ [endoplasmic reticulum] + NADPH [endoplasmic reticulum]
   Genes: CYP1B1

852. (reversible) (No2)
   2.2694e-06 prot_P04798 [extracellular] + pmet_HMR_1151_REV [endoplasmic reticulum] => 5-oxo-6-trans-LTB4 [endoplasmic reticulum] + H+ [endoplasmic reticulum] + NADPH [endoplasmic reticulum]
   Genes: CYP1A1

853. (reversible) (No3)
   2.2694e-06 prot_Q7Z449 [extracellular] + pmet_HMR_1151_REV [endoplasmic reticulum] => 5-oxo-6-trans-LTB4 [endoplasmic reticulum] + H+ [endoplasmic reticulum] + NADPH [endoplasmic reticulum]
   Genes: CYP2U1

854. (reversible) (arm)
   6,7-dihydro-5-oxo-LTB4 + ATP + CoA => pmet_HMR_1159_REV  (endoplasmic reticulum)
   Genes: ACSL4 or ACSBG1 or ACSL3 or ACSL1

855. (reversible) (No1)
   0.0095785 prot_O60488 [extracellular] + pmet_HMR_1159_REV [endoplasmic reticulum] => 5-oxo-12(R)-hydroxy-eicosa-(8E,10E,14Z)-trienoyl-CoA [endoplasmic reticulum] + AMP [endoplasmic reticulum] + PPi [endoplasmic reticulum]
   Genes: ACSL4

856. (arm)
   5-oxo-12(R)-hydroxy-eicosa-(8E,10E,14Z)-trienoyl-CoA + AMP + PPi => pmet_HMR_1159  (endoplasmic reticulum)
   Genes: ACSL4 or ACSBG1 or ACSL3 or ACSL1

857. (No1)
   0.00023148 prot_O60488 [extracellular] + pmet_HMR_1159 [endoplasmic reticulum] => 6,7-dihydro-5-oxo-LTB4 [endoplasmic reticulum] + ATP [endoplasmic reticulum] + CoA [endoplasmic reticulum]
   Genes: ACSL4

858. (No2)
   0.00023148 prot_Q96GR2 [extracellular] + pmet_HMR_1159 [endoplasmic reticulum] => 6,7-dihydro-5-oxo-LTB4 [endoplasmic reticulum] + ATP [endoplasmic reticulum] + CoA [endoplasmic reticulum]
   Genes: ACSBG1

859. (No3)
   0.00023148 prot_O95573 [extracellular] + pmet_HMR_1159 [endoplasmic reticulum] => 6,7-dihydro-5-oxo-LTB4 [endoplasmic reticulum] + ATP [endoplasmic reticulum] + CoA [endoplasmic reticulum]
   Genes: ACSL3

860. (No4)
   0.00023148 prot_P33121 [extracellular] + pmet_HMR_1159 [endoplasmic reticulum] => 6,7-dihydro-5-oxo-LTB4 [endoplasmic reticulum] + ATP [endoplasmic reticulum] + CoA [endoplasmic reticulum]
   Genes: ACSL1

861. (reversible) (No2)
   0.0095785 prot_Q96GR2 [extracellular] + pmet_HMR_1159_REV [endoplasmic reticulum] => 5-oxo-12(R)-hydroxy-eicosa-(8E,10E,14Z)-trienoyl-CoA [endoplasmic reticulum] + AMP [endoplasmic reticulum] + PPi [endoplasmic reticulum]
   Genes: ACSBG1

862. (reversible) (No3)
   0.0095785 prot_O95573 [extracellular] + pmet_HMR_1159_REV [endoplasmic reticulum] => 5-oxo-12(R)-hydroxy-eicosa-(8E,10E,14Z)-trienoyl-CoA [endoplasmic reticulum] + AMP [endoplasmic reticulum] + PPi [endoplasmic reticulum]
   Genes: ACSL3

863. (reversible) (No4)
   0.0095785 prot_P33121 [extracellular] + pmet_HMR_1159_REV [endoplasmic reticulum] => 5-oxo-12(R)-hydroxy-eicosa-(8E,10E,14Z)-trienoyl-CoA [endoplasmic reticulum] + AMP [endoplasmic reticulum] + PPi [endoplasmic reticulum]
   Genes: ACSL1

864. (reversible) (No2)
   2.2694e-06 prot_P04798 [extracellular] + pmet_HMR_1155_REV [endoplasmic reticulum] => 6,7-dihydro-5-oxo-LTB4 [endoplasmic reticulum] + H+ [endoplasmic reticulum] + NADPH [endoplasmic reticulum]
   Genes: CYP1A1

865. (reversible) (No3)
   2.2694e-06 prot_Q7Z449 [extracellular] + pmet_HMR_1155_REV [endoplasmic reticulum] => 6,7-dihydro-5-oxo-LTB4 [endoplasmic reticulum] + H+ [endoplasmic reticulum] + NADPH [endoplasmic reticulum]
   Genes: CYP2U1

866. (No2)
   2.1786e-05 prot_P04798 [extracellular] + pmet_HMR_1155 [endoplasmic reticulum] => 6,7-dihydro-LTB4 [endoplasmic reticulum] + NADP+ [endoplasmic reticulum]
   Genes: CYP1A1

867. (No3)
   2.1786e-05 prot_Q7Z449 [extracellular] + pmet_HMR_1155 [endoplasmic reticulum] => 6,7-dihydro-LTB4 [endoplasmic reticulum] + NADP+ [endoplasmic reticulum]
   Genes: CYP2U1

868. (No2)
   2.1786e-05 prot_P04798 [extracellular] + pmet_HMR_1151 [endoplasmic reticulum] => 6,7-dihydro-5-oxo-LTB4 [endoplasmic reticulum] + NADP+ [endoplasmic reticulum]
   Genes: CYP1A1

869. (No3)
   2.1786e-05 prot_Q7Z449 [extracellular] + pmet_HMR_1151 [endoplasmic reticulum] => 6,7-dihydro-5-oxo-LTB4 [endoplasmic reticulum] + NADP+ [endoplasmic reticulum]
   Genes: CYP2U1

870. (arm)
   5-oxo-(6E)-12-epi-LTB4 + H+ + NADPH => pmet_HMR_1190  (cytosol)
   Genes: DHRS4 or CBR1 or CBR3

871. (No1)
   1.5518e-06 prot_Q9BTZ2 [extracellular] + pmet_HMR_1190 [cytosol] => 6-trans-12-epi-LTB4 [cytosol] + NADP+ [cytosol]
   Genes: DHRS4

872. (reversible) (arm)
   6-trans-12-epi-LTB4 + NADP+ => pmet_HMR_1190_REV  (cytosol)
   Genes: DHRS4 or CBR1 or CBR3

873. (reversible) (No1)
   1.1431e-06 prot_Q9BTZ2 [extracellular] + pmet_HMR_1190_REV [cytosol] => 5-oxo-(6E)-12-epi-LTB4 [cytosol] + H+ [cytosol] + NADPH [cytosol]
   Genes: DHRS4

874. (arm)
   5-oxo-(6E)-12-epi-LTB4 + H+ + NADPH => pmet_HMR_1193  (cytosol)
   Genes: CYP1B1 or CYP1A1 or CYP2U1 or CYP3A7-CYP3A51P

875. (No1)
   2.1786e-05 prot_Q16678 [extracellular] + pmet_HMR_1193 [cytosol] => 6,7-dihydro-5-oxo-12-epi-LTB4 [cytosol] + NADP+ [cytosol]
   Genes: CYP1B1

876. (reversible) (arm)
   6,7-dihydro-5-oxo-12-epi-LTB4 + NADP+ => pmet_HMR_1193_REV  (cytosol)
   Genes: CYP1B1 or CYP1A1 or CYP2U1 or CYP3A7-CYP3A51P

877. (reversible) (No1)
   2.2694e-06 prot_Q16678 [extracellular] + pmet_HMR_1193_REV [cytosol] => 5-oxo-(6E)-12-epi-LTB4 [cytosol] + H+ [cytosol] + NADPH [cytosol]
   Genes: CYP1B1

878. (reversible) (No2)
   2.2694e-06 prot_P04798 [extracellular] + pmet_HMR_1193_REV [cytosol] => 5-oxo-(6E)-12-epi-LTB4 [cytosol] + H+ [cytosol] + NADPH [cytosol]
   Genes: CYP1A1

879. (reversible) (No3)
   2.2694e-06 prot_Q7Z449 [extracellular] + pmet_HMR_1193_REV [cytosol] => 5-oxo-(6E)-12-epi-LTB4 [cytosol] + H+ [cytosol] + NADPH [cytosol]
   Genes: CYP2U1

880. (reversible) (arm)
   6,7-dihydro-5-oxo-12-epi-LTB4 + ATP + CoA => pmet_HMR_1200_REV  (cytosol)
   Genes: ACSL4 or ACSBG1 or ACSL3 or ACSL1

881. (reversible) (No1)
   0.0095785 prot_O60488 [extracellular] + pmet_HMR_1200_REV [cytosol] => 5-oxo-12(S)-hydroxy-eicosa-(8E,10E,14Z)-trienoyl-CoA [cytosol] + AMP [cytosol] + PPi [cytosol]
   Genes: ACSL4

882. (arm)
   5-oxo-12(S)-hydroxy-eicosa-(8E,10E,14Z)-trienoyl-CoA + AMP + PPi => pmet_HMR_1200  (cytosol)
   Genes: ACSL4 or ACSBG1 or ACSL3 or ACSL1

883. (No1)
   0.00023148 prot_O60488 [extracellular] + pmet_HMR_1200 [cytosol] => 6,7-dihydro-5-oxo-12-epi-LTB4 [cytosol] + ATP [cytosol] + CoA [cytosol]
   Genes: ACSL4

884. (No2)
   0.00023148 prot_Q96GR2 [extracellular] + pmet_HMR_1200 [cytosol] => 6,7-dihydro-5-oxo-12-epi-LTB4 [cytosol] + ATP [cytosol] + CoA [cytosol]
   Genes: ACSBG1

885. (No3)
   0.00023148 prot_O95573 [extracellular] + pmet_HMR_1200 [cytosol] => 6,7-dihydro-5-oxo-12-epi-LTB4 [cytosol] + ATP [cytosol] + CoA [cytosol]
   Genes: ACSL3

886. (No4)
   0.00023148 prot_P33121 [extracellular] + pmet_HMR_1200 [cytosol] => 6,7-dihydro-5-oxo-12-epi-LTB4 [cytosol] + ATP [cytosol] + CoA [cytosol]
   Genes: ACSL1

887. (reversible) (No2)
   0.0095785 prot_Q96GR2 [extracellular] + pmet_HMR_1200_REV [cytosol] => 5-oxo-12(S)-hydroxy-eicosa-(8E,10E,14Z)-trienoyl-CoA [cytosol] + AMP [cytosol] + PPi [cytosol]
   Genes: ACSBG1

888. (reversible) (No3)
   0.0095785 prot_O95573 [extracellular] + pmet_HMR_1200_REV [cytosol] => 5-oxo-12(S)-hydroxy-eicosa-(8E,10E,14Z)-trienoyl-CoA [cytosol] + AMP [cytosol] + PPi [cytosol]
   Genes: ACSL3

889. (reversible) (No4)
   0.0095785 prot_P33121 [extracellular] + pmet_HMR_1200_REV [cytosol] => 5-oxo-12(S)-hydroxy-eicosa-(8E,10E,14Z)-trienoyl-CoA [cytosol] + AMP [cytosol] + PPi [cytosol]
   Genes: ACSL1

890. (No2)
   2.1786e-05 prot_P04798 [extracellular] + pmet_HMR_1193 [cytosol] => 6,7-dihydro-5-oxo-12-epi-LTB4 [cytosol] + NADP+ [cytosol]
   Genes: CYP1A1

891. (No3)
   2.1786e-05 prot_Q7Z449 [extracellular] + pmet_HMR_1193 [cytosol] => 6,7-dihydro-5-oxo-12-epi-LTB4 [cytosol] + NADP+ [cytosol]
   Genes: CYP2U1

892. (reversible) (No2)
   1.1431e-06 prot_P16152 [extracellular] + pmet_HMR_1190_REV [cytosol] => 5-oxo-(6E)-12-epi-LTB4 [cytosol] + H+ [cytosol] + NADPH [cytosol]
   Genes: CBR1

893. (reversible) (No3)
   1.1431e-06 prot_O75828 [extracellular] + pmet_HMR_1190_REV [cytosol] => 5-oxo-(6E)-12-epi-LTB4 [cytosol] + H+ [cytosol] + NADPH [cytosol]
   Genes: CBR3

894. (No2)
   1.5518e-06 prot_P16152 [extracellular] + pmet_HMR_1190 [cytosol] => 6-trans-12-epi-LTB4 [cytosol] + NADP+ [cytosol]
   Genes: CBR1

895. (No3)
   1.5518e-06 prot_O75828 [extracellular] + pmet_HMR_1190 [cytosol] => 6-trans-12-epi-LTB4 [cytosol] + NADP+ [cytosol]
   Genes: CBR3

896. (arm)
   5-oxo-(6E)-12-epi-LTB4 + H+ + NADPH => pmet_HMR_1191  (mitochondria)
   Genes: DHRS4 or CBR1 or CBR3

897. (No1)
   1.5518e-06 prot_Q9BTZ2 [extracellular] + pmet_HMR_1191 [mitochondria] => 6-trans-12-epi-LTB4 [mitochondria] + NADP+ [mitochondria]
   Genes: DHRS4

898. (reversible) (arm)
   6-trans-12-epi-LTB4 + NADP+ => pmet_HMR_1191_REV  (mitochondria)
   Genes: DHRS4 or CBR1 or CBR3

899. (reversible) (No1)
   1.1431e-06 prot_Q9BTZ2 [extracellular] + pmet_HMR_1191_REV [mitochondria] => 5-oxo-(6E)-12-epi-LTB4 [mitochondria] + H+ [mitochondria] + NADPH [mitochondria]
   Genes: DHRS4

900. (arm)
   5-oxo-(6E)-12-epi-LTB4 + H+ + NADPH => pmet_HMR_1194  (mitochondria)
   Genes: CYP1B1 or CYP1A1 or CYP2U1 or CYP3A7-CYP3A51P

901. (No1)
   2.1786e-05 prot_Q16678 [extracellular] + pmet_HMR_1194 [mitochondria] => 6,7-dihydro-5-oxo-12-epi-LTB4 [mitochondria] + NADP+ [mitochondria]
   Genes: CYP1B1

902. (reversible) (arm)
   6,7-dihydro-5-oxo-12-epi-LTB4 + NADP+ => pmet_HMR_1194_REV  (mitochondria)
   Genes: CYP1B1 or CYP1A1 or CYP2U1 or CYP3A7-CYP3A51P

903. (reversible) (No1)
   2.2694e-06 prot_Q16678 [extracellular] + pmet_HMR_1194_REV [mitochondria] => 5-oxo-(6E)-12-epi-LTB4 [mitochondria] + H+ [mitochondria] + NADPH [mitochondria]
   Genes: CYP1B1

904. (reversible) (No2)
   2.2694e-06 prot_P04798 [extracellular] + pmet_HMR_1194_REV [mitochondria] => 5-oxo-(6E)-12-epi-LTB4 [mitochondria] + H+ [mitochondria] + NADPH [mitochondria]
   Genes: CYP1A1

905. (reversible) (No3)
   2.2694e-06 prot_Q7Z449 [extracellular] + pmet_HMR_1194_REV [mitochondria] => 5-oxo-(6E)-12-epi-LTB4 [mitochondria] + H+ [mitochondria] + NADPH [mitochondria]
   Genes: CYP2U1

906. (reversible) (arm)
   6,7-dihydro-5-oxo-12-epi-LTB4 + ATP + CoA => pmet_HMR_1201_REV  (mitochondria)
   Genes: ACSL4 or ACSBG1 or ACSL3 or ACSL1

907. (reversible) (No1)
   0.0095785 prot_O60488 [extracellular] + pmet_HMR_1201_REV [mitochondria] => 5-oxo-12(S)-hydroxy-eicosa-(8E,10E,14Z)-trienoyl-CoA [mitochondria] + AMP [mitochondria] + PPi [mitochondria]
   Genes: ACSL4

908. (arm)
   5-oxo-12(S)-hydroxy-eicosa-(8E,10E,14Z)-trienoyl-CoA + AMP + PPi => pmet_HMR_1201  (mitochondria)
   Genes: ACSL4 or ACSBG1 or ACSL3 or ACSL1

909. (No1)
   0.00023148 prot_O60488 [extracellular] + pmet_HMR_1201 [mitochondria] => 6,7-dihydro-5-oxo-12-epi-LTB4 [mitochondria] + ATP [mitochondria] + CoA [mitochondria]
   Genes: ACSL4

910. (No2)
   0.00023148 prot_Q96GR2 [extracellular] + pmet_HMR_1201 [mitochondria] => 6,7-dihydro-5-oxo-12-epi-LTB4 [mitochondria] + ATP [mitochondria] + CoA [mitochondria]
   Genes: ACSBG1

911. (No3)
   0.00023148 prot_O95573 [extracellular] + pmet_HMR_1201 [mitochondria] => 6,7-dihydro-5-oxo-12-epi-LTB4 [mitochondria] + ATP [mitochondria] + CoA [mitochondria]
   Genes: ACSL3

912. (No4)
   0.00023148 prot_P33121 [extracellular] + pmet_HMR_1201 [mitochondria] => 6,7-dihydro-5-oxo-12-epi-LTB4 [mitochondria] + ATP [mitochondria] + CoA [mitochondria]
   Genes: ACSL1

913. (arm)
   5-oxo-12(S)-hydroxy-eicosa-(8E,10E,14Z)-trienoyl-CoA + O2 => pmet_HMR_1204  (mitochondria)
   Genes: ACOX3 or ACOX1

914. (No1)
   12.8601 prot_O15254 [extracellular] + pmet_HMR_1204 [mitochondria] => 5-oxo-12(S)-hydroxy-eicosa-(2E,8E,10E,14Z)-tetraenoyl-CoA [mitochondria] + H2O2 [mitochondria]
   Genes: ACOX3

915. (No1)
   5-oxo-12(S)-hydroxy-eicosa-(2E,8E,10E,14Z)-tetraenoyl-CoA [mitochondria] + H2O [mitochondria] + 4.9017e-08 prot_P30084 [extracellular] + 4.9017e-08 prot_P40939 [extracellular] + 4.9017e-08 prot_Q08426 [extracellular] => 3(S),12(S)-dihydroxy-5-oxo-eicosa-(8E,10E,14Z)-trienoyl-CoA [mitochondria]
   Genes: HADHA and EHHADH and ECHS1

916. (No1)
   3(S),12(S)-dihydroxy-5-oxo-eicosa-(8E,10E,14Z)-trienoyl-CoA [mitochondria] + NAD+ [mitochondria] + 1.5288e-07 prot_P40939 [extracellular] + 1.5288e-07 prot_Q16836 [extracellular] + 1.5288e-07 prot_Q99714 [extracellular] => 3,5-dioxo-12(S)-hydroxy-eicosa-(8E,10E,14Z)-trienoyl-CoA [mitochondria] + H+ [mitochondria] + NADH [mitochondria]
   Genes: HSD17B10 and HADHA and HADH

917. (No1)
   3,5-dioxo-12(S)-hydroxy-eicosa-(8E,10E,14Z)-trienoyl-CoA [mitochondria] + CoA [mitochondria] + 1.8769e-05 prot_P40939 [extracellular] + 1.8769e-05 prot_P42765 [extracellular] + 1.8769e-05 prot_P55084 [extracellular] => 3-oxo-10(S)-hydroxy-octadeca-(6E,8E,12Z)-trienoyl-CoA [mitochondria] + acetyl-CoA [mitochondria]
   Genes: HADHA and HADHB and ACAA2

918. (arm)
   3-oxo-10(S)-hydroxy-octadeca-(6E,8E,12Z)-trienoyl-CoA + H2O => pmet_HMR_1212  (mitochondria)
   Genes: ACOT7 or ACOT2 or ACOT1

919. (No1)
   8.4175e-07 prot_O00154 [extracellular] + pmet_HMR_1212 [mitochondria] => 3-oxo-10(S)-hydroxy-octadeca-(6E,8E,12Z)-trienoate [mitochondria] + CoA [mitochondria] + H+ [mitochondria]
   Genes: ACOT7

920. (No2)
   8.4175e-07 prot_P49753 [extracellular] + pmet_HMR_1212 [mitochondria] => 3-oxo-10(S)-hydroxy-octadeca-(6E,8E,12Z)-trienoate [mitochondria] + CoA [mitochondria] + H+ [mitochondria]
   Genes: ACOT2

921. (No3)
   8.4175e-07 prot_Q86TX2 [extracellular] + pmet_HMR_1212 [mitochondria] => 3-oxo-10(S)-hydroxy-octadeca-(6E,8E,12Z)-trienoate [mitochondria] + CoA [mitochondria] + H+ [mitochondria]
   Genes: ACOT1

922. (No2)
   12.8601 prot_Q15067 [extracellular] + pmet_HMR_1204 [mitochondria] => 5-oxo-12(S)-hydroxy-eicosa-(2E,8E,10E,14Z)-tetraenoyl-CoA [mitochondria] + H2O2 [mitochondria]
   Genes: ACOX1

923. (reversible) (No2)
   0.0095785 prot_Q96GR2 [extracellular] + pmet_HMR_1201_REV [mitochondria] => 5-oxo-12(S)-hydroxy-eicosa-(8E,10E,14Z)-trienoyl-CoA [mitochondria] + AMP [mitochondria] + PPi [mitochondria]
   Genes: ACSBG1

924. (reversible) (No3)
   0.0095785 prot_O95573 [extracellular] + pmet_HMR_1201_REV [mitochondria] => 5-oxo-12(S)-hydroxy-eicosa-(8E,10E,14Z)-trienoyl-CoA [mitochondria] + AMP [mitochondria] + PPi [mitochondria]
   Genes: ACSL3

925. (reversible) (No4)
   0.0095785 prot_P33121 [extracellular] + pmet_HMR_1201_REV [mitochondria] => 5-oxo-12(S)-hydroxy-eicosa-(8E,10E,14Z)-trienoyl-CoA [mitochondria] + AMP [mitochondria] + PPi [mitochondria]
   Genes: ACSL1

926. (No2)
   2.1786e-05 prot_P04798 [extracellular] + pmet_HMR_1194 [mitochondria] => 6,7-dihydro-5-oxo-12-epi-LTB4 [mitochondria] + NADP+ [mitochondria]
   Genes: CYP1A1

927. (No3)
   2.1786e-05 prot_Q7Z449 [extracellular] + pmet_HMR_1194 [mitochondria] => 6,7-dihydro-5-oxo-12-epi-LTB4 [mitochondria] + NADP+ [mitochondria]
   Genes: CYP2U1

928. (reversible) (No2)
   1.1431e-06 prot_P16152 [extracellular] + pmet_HMR_1191_REV [mitochondria] => 5-oxo-(6E)-12-epi-LTB4 [mitochondria] + H+ [mitochondria] + NADPH [mitochondria]
   Genes: CBR1

929. (reversible) (No3)
   1.1431e-06 prot_O75828 [extracellular] + pmet_HMR_1191_REV [mitochondria] => 5-oxo-(6E)-12-epi-LTB4 [mitochondria] + H+ [mitochondria] + NADPH [mitochondria]
   Genes: CBR3

930. (No2)
   1.5518e-06 prot_P16152 [extracellular] + pmet_HMR_1191 [mitochondria] => 6-trans-12-epi-LTB4 [mitochondria] + NADP+ [mitochondria]
   Genes: CBR1

931. (No3)
   1.5518e-06 prot_O75828 [extracellular] + pmet_HMR_1191 [mitochondria] => 6-trans-12-epi-LTB4 [mitochondria] + NADP+ [mitochondria]
   Genes: CBR3

932. (arm)
   5-oxo-(6E)-12-epi-LTB4 + H+ + NADPH => pmet_HMR_1192  (peroxisome)
   Genes: DHRS4 or CBR1 or CBR3

933. (No1)
   1.5518e-06 prot_Q9BTZ2 [extracellular] + pmet_HMR_1192 [peroxisome] => 6-trans-12-epi-LTB4 [peroxisome] + NADP+ [peroxisome]
   Genes: DHRS4

934. (reversible) (arm)
   6-trans-12-epi-LTB4 + NADP+ => pmet_HMR_1192_REV  (peroxisome)
   Genes: DHRS4 or CBR1 or CBR3

935. (reversible) (No1)
   1.1431e-06 prot_Q9BTZ2 [extracellular] + pmet_HMR_1192_REV [peroxisome] => 5-oxo-(6E)-12-epi-LTB4 [peroxisome] + H+ [peroxisome] + NADPH [peroxisome]
   Genes: DHRS4

936. (arm)
   5-oxo-(6E)-12-epi-LTB4 + H+ + NADPH => pmet_HMR_1196  (peroxisome)
   Genes: CYP1B1 or CYP1A1 or CYP2U1 or CYP3A7-CYP3A51P

937. (No1)
   2.1786e-05 prot_Q16678 [extracellular] + pmet_HMR_1196 [peroxisome] => 6,7-dihydro-5-oxo-12-epi-LTB4 [peroxisome] + NADP+ [peroxisome]
   Genes: CYP1B1

938. (reversible) (arm)
   6,7-dihydro-5-oxo-12-epi-LTB4 + NADP+ => pmet_HMR_1196_REV  (peroxisome)
   Genes: CYP1B1 or CYP1A1 or CYP2U1 or CYP3A7-CYP3A51P

939. (reversible) (No1)
   2.2694e-06 prot_Q16678 [extracellular] + pmet_HMR_1196_REV [peroxisome] => 5-oxo-(6E)-12-epi-LTB4 [peroxisome] + H+ [peroxisome] + NADPH [peroxisome]
   Genes: CYP1B1

940. (reversible) (No2)
   2.2694e-06 prot_P04798 [extracellular] + pmet_HMR_1196_REV [peroxisome] => 5-oxo-(6E)-12-epi-LTB4 [peroxisome] + H+ [peroxisome] + NADPH [peroxisome]
   Genes: CYP1A1

941. (reversible) (No3)
   2.2694e-06 prot_Q7Z449 [extracellular] + pmet_HMR_1196_REV [peroxisome] => 5-oxo-(6E)-12-epi-LTB4 [peroxisome] + H+ [peroxisome] + NADPH [peroxisome]
   Genes: CYP2U1

942. (reversible) (arm)
   6,7-dihydro-5-oxo-12-epi-LTB4 + ATP + CoA => pmet_HMR_1203_REV  (peroxisome)
   Genes: ACSL4 or ACSBG1 or ACSL3 or ACSL1

943. (reversible) (No1)
   0.0095785 prot_O60488 [extracellular] + pmet_HMR_1203_REV [peroxisome] => 5-oxo-12(S)-hydroxy-eicosa-(8E,10E,14Z)-trienoyl-CoA [peroxisome] + AMP [peroxisome] + PPi [peroxisome]
   Genes: ACSL4

944. (arm)
   5-oxo-12(S)-hydroxy-eicosa-(8E,10E,14Z)-trienoyl-CoA + AMP + PPi => pmet_HMR_1203  (peroxisome)
   Genes: ACSL4 or ACSBG1 or ACSL3 or ACSL1

945. (No1)
   0.00023148 prot_O60488 [extracellular] + pmet_HMR_1203 [peroxisome] => 6,7-dihydro-5-oxo-12-epi-LTB4 [peroxisome] + ATP [peroxisome] + CoA [peroxisome]
   Genes: ACSL4

946. (No2)
   0.00023148 prot_Q96GR2 [extracellular] + pmet_HMR_1203 [peroxisome] => 6,7-dihydro-5-oxo-12-epi-LTB4 [peroxisome] + ATP [peroxisome] + CoA [peroxisome]
   Genes: ACSBG1

947. (No3)
   0.00023148 prot_O95573 [extracellular] + pmet_HMR_1203 [peroxisome] => 6,7-dihydro-5-oxo-12-epi-LTB4 [peroxisome] + ATP [peroxisome] + CoA [peroxisome]
   Genes: ACSL3

948. (No4)
   0.00023148 prot_P33121 [extracellular] + pmet_HMR_1203 [peroxisome] => 6,7-dihydro-5-oxo-12-epi-LTB4 [peroxisome] + ATP [peroxisome] + CoA [peroxisome]
   Genes: ACSL1

949. (arm)
   5-oxo-12(S)-hydroxy-eicosa-(8E,10E,14Z)-trienoyl-CoA + O2 => pmet_HMR_1205  (peroxisome)
   Genes: ACOX3 or ACOX1

950. (No1)
   12.8601 prot_O15254 [extracellular] + pmet_HMR_1205 [peroxisome] => 5-oxo-12(S)-hydroxy-eicosa-(2E,8E,10E,14Z)-tetraenoyl-CoA [peroxisome] + H2O2 [peroxisome]
   Genes: ACOX3

951. (No1)
   5-oxo-12(S)-hydroxy-eicosa-(2E,8E,10E,14Z)-tetraenoyl-CoA [peroxisome] + H2O [peroxisome] + 1.5288e-07 prot_P40939 [extracellular] + 1.5288e-07 prot_Q08426 [extracellular] + 1.5288e-07 prot_O75521 [extracellular] + 1.5288e-07 prot_P42126 [extracellular] => 3(S),12(S)-dihydroxy-5-oxo-eicosa-(8E,10E,14Z)-trienoyl-CoA [peroxisome]
   Genes: HADHA and EHHADH and ECI1 and ECI2

952. (No1)
   3(S),12(S)-dihydroxy-5-oxo-eicosa-(8E,10E,14Z)-trienoyl-CoA [peroxisome] + NAD+ [peroxisome] + 1.5288e-07 prot_Q08426 [extracellular] + 1.5288e-07 prot_P09110 [extracellular] + 1.5288e-07 prot_P51659 [extracellular] => 3,5-dioxo-12(S)-hydroxy-eicosa-(8E,10E,14Z)-trienoyl-CoA [peroxisome] + H+ [peroxisome] + NADH [peroxisome]
   Genes: ACAA1 and EHHADH and HSD17B4

953. (No1)
   3,5-dioxo-12(S)-hydroxy-eicosa-(8E,10E,14Z)-trienoyl-CoA [peroxisome] + CoA [peroxisome] + 1.8769e-05 prot_P09110 [extracellular] + 1.8769e-05 prot_Q9ULV0 [extracellular] => 3-oxo-10(S)-hydroxy-octadeca-(6E,8E,12Z)-trienoyl-CoA [peroxisome] + acetyl-CoA [peroxisome]
   Genes: ACAA1 and MYO5B

954. (arm)
   3-oxo-10(S)-hydroxy-octadeca-(6E,8E,12Z)-trienoyl-CoA + H2O => pmet_HMR_1213  (peroxisome)
   Genes: ACOT7 or ACOT2 or ACOT1

955. (No1)
   8.4175e-07 prot_O00154 [extracellular] + pmet_HMR_1213 [peroxisome] => 3-oxo-10(S)-hydroxy-octadeca-(6E,8E,12Z)-trienoate [peroxisome] + CoA [peroxisome] + H+ [peroxisome]
   Genes: ACOT7

956. (No2)
   8.4175e-07 prot_P49753 [extracellular] + pmet_HMR_1213 [peroxisome] => 3-oxo-10(S)-hydroxy-octadeca-(6E,8E,12Z)-trienoate [peroxisome] + CoA [peroxisome] + H+ [peroxisome]
   Genes: ACOT2

957. (No3)
   8.4175e-07 prot_Q86TX2 [extracellular] + pmet_HMR_1213 [peroxisome] => 3-oxo-10(S)-hydroxy-octadeca-(6E,8E,12Z)-trienoate [peroxisome] + CoA [peroxisome] + H+ [peroxisome]
   Genes: ACOT1

958. (No2)
   12.8601 prot_Q15067 [extracellular] + pmet_HMR_1205 [peroxisome] => 5-oxo-12(S)-hydroxy-eicosa-(2E,8E,10E,14Z)-tetraenoyl-CoA [peroxisome] + H2O2 [peroxisome]
   Genes: ACOX1

959. (reversible) (No2)
   0.0095785 prot_Q96GR2 [extracellular] + pmet_HMR_1203_REV [peroxisome] => 5-oxo-12(S)-hydroxy-eicosa-(8E,10E,14Z)-trienoyl-CoA [peroxisome] + AMP [peroxisome] + PPi [peroxisome]
   Genes: ACSBG1

960. (reversible) (No3)
   0.0095785 prot_O95573 [extracellular] + pmet_HMR_1203_REV [peroxisome] => 5-oxo-12(S)-hydroxy-eicosa-(8E,10E,14Z)-trienoyl-CoA [peroxisome] + AMP [peroxisome] + PPi [peroxisome]
   Genes: ACSL3

961. (reversible) (No4)
   0.0095785 prot_P33121 [extracellular] + pmet_HMR_1203_REV [peroxisome] => 5-oxo-12(S)-hydroxy-eicosa-(8E,10E,14Z)-trienoyl-CoA [peroxisome] + AMP [peroxisome] + PPi [peroxisome]
   Genes: ACSL1

962. (No2)
   2.1786e-05 prot_P04798 [extracellular] + pmet_HMR_1196 [peroxisome] => 6,7-dihydro-5-oxo-12-epi-LTB4 [peroxisome] + NADP+ [peroxisome]
   Genes: CYP1A1

963. (No3)
   2.1786e-05 prot_Q7Z449 [extracellular] + pmet_HMR_1196 [peroxisome] => 6,7-dihydro-5-oxo-12-epi-LTB4 [peroxisome] + NADP+ [peroxisome]
   Genes: CYP2U1

964. (reversible) (No2)
   1.1431e-06 prot_P16152 [extracellular] + pmet_HMR_1192_REV [peroxisome] => 5-oxo-(6E)-12-epi-LTB4 [peroxisome] + H+ [peroxisome] + NADPH [peroxisome]
   Genes: CBR1

965. (reversible) (No3)
   1.1431e-06 prot_O75828 [extracellular] + pmet_HMR_1192_REV [peroxisome] => 5-oxo-(6E)-12-epi-LTB4 [peroxisome] + H+ [peroxisome] + NADPH [peroxisome]
   Genes: CBR3

966. (No2)
   1.5518e-06 prot_P16152 [extracellular] + pmet_HMR_1192 [peroxisome] => 6-trans-12-epi-LTB4 [peroxisome] + NADP+ [peroxisome]
   Genes: CBR1

967. (No3)
   1.5518e-06 prot_O75828 [extracellular] + pmet_HMR_1192 [peroxisome] => 6-trans-12-epi-LTB4 [peroxisome] + NADP+ [peroxisome]
   Genes: CBR3

968. (arm)
   5-oxo-(6E)-12-epi-LTB4 + H+ + NADPH => pmet_HMR_1195  (endoplasmic reticulum)
   Genes: CYP1B1 or CYP1A1 or CYP2U1 or CYP3A7-CYP3A51P

969. (No1)
   2.1786e-05 prot_Q16678 [extracellular] + pmet_HMR_1195 [endoplasmic reticulum] => 6,7-dihydro-5-oxo-12-epi-LTB4 [endoplasmic reticulum] + NADP+ [endoplasmic reticulum]
   Genes: CYP1B1

970. (reversible) (arm)
   6,7-dihydro-5-oxo-12-epi-LTB4 + NADP+ => pmet_HMR_1195_REV  (endoplasmic reticulum)
   Genes: CYP1B1 or CYP1A1 or CYP2U1 or CYP3A7-CYP3A51P

971. (reversible) (No1)
   2.2694e-06 prot_Q16678 [extracellular] + pmet_HMR_1195_REV [endoplasmic reticulum] => 5-oxo-(6E)-12-epi-LTB4 [endoplasmic reticulum] + H+ [endoplasmic reticulum] + NADPH [endoplasmic reticulum]
   Genes: CYP1B1

972. (reversible) (No2)
   2.2694e-06 prot_P04798 [extracellular] + pmet_HMR_1195_REV [endoplasmic reticulum] => 5-oxo-(6E)-12-epi-LTB4 [endoplasmic reticulum] + H+ [endoplasmic reticulum] + NADPH [endoplasmic reticulum]
   Genes: CYP1A1

973. (reversible) (No3)
   2.2694e-06 prot_Q7Z449 [extracellular] + pmet_HMR_1195_REV [endoplasmic reticulum] => 5-oxo-(6E)-12-epi-LTB4 [endoplasmic reticulum] + H+ [endoplasmic reticulum] + NADPH [endoplasmic reticulum]
   Genes: CYP2U1

974. (reversible) (arm)
   6,7-dihydro-5-oxo-12-epi-LTB4 + ATP + CoA => pmet_HMR_1202_REV  (endoplasmic reticulum)
   Genes: ACSL4 or ACSBG1 or ACSL3 or ACSL1

975. (reversible) (No1)
   0.0095785 prot_O60488 [extracellular] + pmet_HMR_1202_REV [endoplasmic reticulum] => 5-oxo-12(S)-hydroxy-eicosa-(8E,10E,14Z)-trienoyl-CoA [endoplasmic reticulum] + AMP [endoplasmic reticulum] + PPi [endoplasmic reticulum]
   Genes: ACSL4

976. (arm)
   5-oxo-12(S)-hydroxy-eicosa-(8E,10E,14Z)-trienoyl-CoA + AMP + PPi => pmet_HMR_1202  (endoplasmic reticulum)
   Genes: ACSL4 or ACSBG1 or ACSL3 or ACSL1

977. (No1)
   0.00023148 prot_O60488 [extracellular] + pmet_HMR_1202 [endoplasmic reticulum] => 6,7-dihydro-5-oxo-12-epi-LTB4 [endoplasmic reticulum] + ATP [endoplasmic reticulum] + CoA [endoplasmic reticulum]
   Genes: ACSL4

978. (No2)
   0.00023148 prot_Q96GR2 [extracellular] + pmet_HMR_1202 [endoplasmic reticulum] => 6,7-dihydro-5-oxo-12-epi-LTB4 [endoplasmic reticulum] + ATP [endoplasmic reticulum] + CoA [endoplasmic reticulum]
   Genes: ACSBG1

979. (No3)
   0.00023148 prot_O95573 [extracellular] + pmet_HMR_1202 [endoplasmic reticulum] => 6,7-dihydro-5-oxo-12-epi-LTB4 [endoplasmic reticulum] + ATP [endoplasmic reticulum] + CoA [endoplasmic reticulum]
   Genes: ACSL3

980. (No4)
   0.00023148 prot_P33121 [extracellular] + pmet_HMR_1202 [endoplasmic reticulum] => 6,7-dihydro-5-oxo-12-epi-LTB4 [endoplasmic reticulum] + ATP [endoplasmic reticulum] + CoA [endoplasmic reticulum]
   Genes: ACSL1

981. (reversible) (No2)
   0.0095785 prot_Q96GR2 [extracellular] + pmet_HMR_1202_REV [endoplasmic reticulum] => 5-oxo-12(S)-hydroxy-eicosa-(8E,10E,14Z)-trienoyl-CoA [endoplasmic reticulum] + AMP [endoplasmic reticulum] + PPi [endoplasmic reticulum]
   Genes: ACSBG1

982. (reversible) (No3)
   0.0095785 prot_O95573 [extracellular] + pmet_HMR_1202_REV [endoplasmic reticulum] => 5-oxo-12(S)-hydroxy-eicosa-(8E,10E,14Z)-trienoyl-CoA [endoplasmic reticulum] + AMP [endoplasmic reticulum] + PPi [endoplasmic reticulum]
   Genes: ACSL3

983. (reversible) (No4)
   0.0095785 prot_P33121 [extracellular] + pmet_HMR_1202_REV [endoplasmic reticulum] => 5-oxo-12(S)-hydroxy-eicosa-(8E,10E,14Z)-trienoyl-CoA [endoplasmic reticulum] + AMP [endoplasmic reticulum] + PPi [endoplasmic reticulum]
   Genes: ACSL1

984. (No2)
   2.1786e-05 prot_P04798 [extracellular] + pmet_HMR_1195 [endoplasmic reticulum] => 6,7-dihydro-5-oxo-12-epi-LTB4 [endoplasmic reticulum] + NADP+ [endoplasmic reticulum]
   Genes: CYP1A1

985. (No3)
   2.1786e-05 prot_Q7Z449 [extracellular] + pmet_HMR_1195 [endoplasmic reticulum] => 6,7-dihydro-5-oxo-12-epi-LTB4 [endoplasmic reticulum] + NADP+ [endoplasmic reticulum]
   Genes: CYP2U1

986. (arm)
   10,11-dihydro-LTB4-CoA + AMP + PPi => pmet_HMR_1265  (endoplasmic reticulum)
   Genes: ACSL4 or ACSBG1 or ACSL3 or ACSL1

987. (No1)
   0.00023148 prot_O60488 [extracellular] + pmet_HMR_1265 [endoplasmic reticulum] => 10,11-dihydro-LTB4 [endoplasmic reticulum] + ATP [endoplasmic reticulum] + CoA [endoplasmic reticulum]
   Genes: ACSL4

988. (reversible) (arm)
   10,11-dihydro-LTB4 + ATP + CoA => pmet_HMR_1265_REV  (endoplasmic reticulum)
   Genes: ACSL4 or ACSBG1 or ACSL3 or ACSL1

989. (reversible) (No1)
   0.0095785 prot_O60488 [extracellular] + pmet_HMR_1265_REV [endoplasmic reticulum] => 10,11-dihydro-LTB4-CoA [endoplasmic reticulum] + AMP [endoplasmic reticulum] + PPi [endoplasmic reticulum]
   Genes: ACSL4

990. (reversible) (No2)
   0.0095785 prot_Q96GR2 [extracellular] + pmet_HMR_1265_REV [endoplasmic reticulum] => 10,11-dihydro-LTB4-CoA [endoplasmic reticulum] + AMP [endoplasmic reticulum] + PPi [endoplasmic reticulum]
   Genes: ACSBG1

991. (reversible) (No3)
   0.0095785 prot_O95573 [extracellular] + pmet_HMR_1265_REV [endoplasmic reticulum] => 10,11-dihydro-LTB4-CoA [endoplasmic reticulum] + AMP [endoplasmic reticulum] + PPi [endoplasmic reticulum]
   Genes: ACSL3

992. (reversible) (No4)
   0.0095785 prot_P33121 [extracellular] + pmet_HMR_1265_REV [endoplasmic reticulum] => 10,11-dihydro-LTB4-CoA [endoplasmic reticulum] + AMP [endoplasmic reticulum] + PPi [endoplasmic reticulum]
   Genes: ACSL1

993. (No2)
   0.00023148 prot_Q96GR2 [extracellular] + pmet_HMR_1265 [endoplasmic reticulum] => 10,11-dihydro-LTB4 [endoplasmic reticulum] + ATP [endoplasmic reticulum] + CoA [endoplasmic reticulum]
   Genes: ACSBG1

994. (No3)
   0.00023148 prot_O95573 [extracellular] + pmet_HMR_1265 [endoplasmic reticulum] => 10,11-dihydro-LTB4 [endoplasmic reticulum] + ATP [endoplasmic reticulum] + CoA [endoplasmic reticulum]
   Genes: ACSL3

995. (No4)
   0.00023148 prot_P33121 [extracellular] + pmet_HMR_1265 [endoplasmic reticulum] => 10,11-dihydro-LTB4 [endoplasmic reticulum] + ATP [endoplasmic reticulum] + CoA [endoplasmic reticulum]
   Genes: ACSL1

Subsystem: Leukotriene metabolism